Peptidoglycan biosynthesis in Hoylesella timonensis 4401737 = DSM 22865 = JCM 15640
Subsystem of 1122992.3 (emmamglass/bacterialvaginosis_interactions), a genome-scale metabolic model of Hoylesella timonensis 4401737 = DSM 22865 = JCM 15640. It holds 8 reactions and 10 genes.
The model file names no subsystems; reactions are grouped by the subsystem or pathway that their identifiers have in BiGG, VMH, KEGG or MetaCyc, so a group may be only a fragment of its pathway.
The model names genes by KEGG entries, such as peo:AS203_10030. These are probably homologs, not this organism's own genes.

- UDP-N-acetylmuramoyl-L-alanyl-D-glutamyl-L-lysine + ATP + Ala-Ala <-> UDP-N-acetylmuramoyl-L-alanyl-D-glutamyl-L-lysyl-D-alanyl-D-alanine + ADP + Phosphate + H+ in the cytosol. Udp-N-Acetylmuramoyl-L-Alanyl-D-Glutamyl-L-Lysine:Alanyl-D-Alanine Ligase (Adp-Forming) (EC 6.3.2.10), encoded by peo:AS203_10030 or net:Neut_0908 or hmo:HM1_1592.
- Bactoprenyl diphosphate + H2O -> Phosphate + 2 H+ + Undecaprenylphosphate in the cytosol. Undecaprenyl-diphosphate phosphohydrolase (EC 3.6.1.27), encoded by vcy:IX92_01630 or pdt:Prede_2635 or peo:AS203_07885 or peo:AS203_09285.
- UDPMurAc(oyl-L-Ala-D-gamma-Glu-L-Lys-D-Ala-D-Ala) + Undecaprenylphosphate <-> MurAc(oyl-L-Ala-D-gamma-Glu-L-Lys-D-Ala-D-Ala)-diphospho- undecaprenol + UMP in the cytosol. Udpmurac(Oyl-L-Ala-D-Gamma-Glu-L-Lys-D-Ala-D-Ala):Undecaprenyl-Phosphate Phospho-N-Acetylmuramoyl-Pentapeptide-Transferase (EC 2.7.8.13), encoded by pdt:Prede_0102.
- Undecaprenylphosphate + UDP-N-acetylmuramoyl-L-alanyl-D-glutamyl-6-carboxy-L-lysyl-D-alanyl- D-alanine <-> UMP + Undecaprenyl-diphospho-N-acetylmuramoyl-L-alanyl-D-glutamyl-meso-2-6-diaminopimeloyl-D-alanyl-D-alanine in the cytosol. Udp-N-Acetylmuramoyl-L-Alanyl-Gamma-D-Glutamyl-Meso-2,6-Diaminopimeloyl-D-Alanyl-D-Alanine:Undecaprenyl-Phosphate Phospho-N-Acetylmuramoyl-Pentapeptide-Transferase (EC 2.7.8.13), encoded by pdt:Prede_0102.
- Undecaprenyl-diphospho-N-acetylmuramoyl-L-alanyl-D-glutamyl-meso-2-6-diaminopimeloyl-D-alanyl-D-alanine + UDP-N-acetylglucosamine <-> Undecaprenyl-diphospho-N-acetylmuramoyl--N-acetylglucosamine-L-ala-D-glu-meso-2-6-diaminopimeloyl-D-ala-D-ala + UDP in the cytosol. Udp-N-Acetyl-D-Glucosamine:Undecaprenyl-Diphospho-N-Acetylmuramoyl-L-Alanyl-Gamma-D-Glutamyl-Meso-2,6-Diaminopimeloyl-D-Alanyl-D-Alanine 4-Beta-N-Acetylglucosaminlytransferase (EC 2.4.1.227), encoded by poc:NCTC13071_02628 or lxy:O159_16300.
- MurAc(oyl-L-Ala-D-gamma-Glu-L-Lys-D-Ala-D-Ala)-diphospho- undecaprenol + UDP-N-acetylglucosamine <-> Undecaprenyl-diphospho-N-acetylmuramoyl-(N-acetylglucosamine)-L-alanyl-gamma-D-glutamyl-L-lysyl-D-alanyl-D-alanine + UDP in the cytosol. Udp-N-Acetyl-D-Glucosamine:N-Acetyl-Alpha-D-Muramyl(Oyl-L-Ala-Gamma-D-Glu-L-Lys-D-Ala-D-Ala)-Diphosphoundecaprenol 4-Beta-N-Acetylglucosaminlytransferase (EC 2.4.1.227), encoded by poc:NCTC13071_02628 or lxy:O159_16300.
- ATP + L-Lysine + UDP-N-acetylmuramoyl-L-alanyl-D-glutamate -> UDP-N-acetylmuramoyl-L-alanyl-gamma-D-glutamyl-L-lysine + ADP + Phosphate + H+ in the cytosol. UDP-N-acetylmuramoyl-L-alanyl-D-glutamate:L-lysine ligase (EC 6.3.2.7), no gene assigned.
- UDP-N-acetylmuramoyl-L-alanyl-gamma-D-glutamyl-L-lysine + ATP + Ala-Ala -> UDPMurAc(oyl-L-Ala-D-gamma-Glu-L-Lys-D-Ala-D-Ala) + ADP + Phosphate + H+ in the cytosol. UDP-N-acetylmuramoyl-L-alanyl-D-glutamyl-L-lysine:alanyl-D-alanine (EC 6.3.2.10), no gene assigned.